# De Novo Triacylglycerol Biosynthesis TG(i-24:0/i-12:0/a-15:0) (SMP0042986, PW043890)

Organism: Homo sapiens
Category: Metabolic

## Summary
A triglyceride (TG, triacylglycerol, TAG, or triacylglyceride) is an ester derived from glycerol and three fatty acids. Triglycerides are the main constituents of body fat in humans and other animals, as well as vegetable fat. They are also present in the blood to enable the bidirectional transference of adipose fat and blood glucose from the liver, and are a major component of human skin oils. (Wikipedia) De novo biosynthesis of triglycerides is also known as the phosphatidic acid pathway, and it is mainly associated with the liver and adipose tissue. All membrane-localized enzymes are coloured dark green in the image. First, dihydroxyacetone phosphate (or glycerone phosphate) from glycolysis is used by the cytosolic enzyme glycerol-3-phosphate dehydrogenase [NAD(+)] to synthesize sn-glycerol 3-phosphate. Second, the mitochondrial outer membrane enzyme glycerol-3-phosphate acyltransferase esterifies an acyl-group to the sn-1 position of sn-glycerol 3-phosphate to form 1-acyl-sn-glycerol 3-phosphate (lysophosphatidic acid or LPA). The next three steps are localized to the endoplasmic reticulum membrane. The enzyme 1-acyl-sn-glycerol-3-phosphate acyltransferase converts LPA into phosphatidic acid (1,2-diacyl-sn-glycerol 3-phosphate) by esterifying an acyl-group to the sn-2 position of the glycerol backbone. Next, magnesium-dependent phosphatidate phosphatase catalyzes the conversion of phosphatidic acid into diacylglycerol. Last, the enzyme diacylglycerol O-acyltransferase synthesizes triacylglycerol from diacylglycerol and a fatty acyl-CoA.

## Proteins
Glycerol-3-phosphate acyltransferase 1, mitochondrial (GPAM, Q9HCL2); Glycerol-3-phosphate dehydrogenase [NAD(+)], cytoplasmic (GPD1, P21695); 1-acyl-sn-glycerol-3-phosphate acyltransferase alpha (AGPAT1, Q99943); Diacylglycerol O-acyltransferase 1 (DGAT1, O75907); Phosphatidate phosphatase LPIN1 (LPIN1, Q14693)

## Metabolites
Anteisopentadecanoyl-CoA; Coenzyme A; DG(i-24:0/i-12:0/0:0); Dihydroxyacetone phosphate; Glycerol 3-phosphate; Hydrogen Ion; Isododecanoyl-CoA; Isotetracosanoyl-CoA; LPA(i-24:0/0:0); NAD; NADH; PA(i-24:0/i-12:0); Phosphate; TG(i-24:0/i-12:0/a-15:0); Water

## Reactions
1. NADH + Dihydroxyacetone phosphate + Hydrogen Ion => NAD + Glycerol 3-phosphate; enzyme: Glycerol-3-phosphate dehydrogenase [NAD(+)], cytoplasmic (GPD1)
2. Isotetracosanoyl-CoA + Glycerol 3-phosphate => Coenzyme A + LPA(i-24:0/0:0); enzyme: Glycerol-3-phosphate acyltransferase 1, mitochondrial (GPAM)
3. Isododecanoyl-CoA + LPA(i-24:0/0:0) => Coenzyme A + PA(i-24:0/i-12:0); enzyme: 1-acyl-sn-glycerol-3-phosphate acyltransferase alpha (AGPAT1)
4. Water + PA(i-24:0/i-12:0) => Phosphate + DG(i-24:0/i-12:0/0:0); enzyme: Phosphatidate phosphatase LPIN1 (LPIN1)
5. Anteisopentadecanoyl-CoA + DG(i-24:0/i-12:0/0:0) => Coenzyme A + TG(i-24:0/i-12:0/a-15:0); enzyme: Diacylglycerol O-acyltransferase 1 (DGAT1)

## Linked pathways
Glycolysis via Dihydroxyacetone phosphate

## References
PMID 18238778, PMID 21873652, PMID 16214399, PMID 8944226, PMID 24549054, PMID 7772607, PMID 14702039, PMID 17974005